R Group Synthesis in Homo sapiens
Subsystem of model (MSBIDynamics/HMPV-Host-VBOF), a genome-scale metabolic model of Homo sapiens. It holds 8 reactions.
The model file names no subsystems; reactions are grouped by the subsystem or pathway that their identifiers have in BiGG, VMH, KEGG or MetaCyc, so a group may be only a fragment of its pathway.

1. R group coenzyme a ligase
   Rtotal c + CoA <-> Rtotalcoa c  (cytosol)

2. R group coenzyme a ligase
   R total 2 position + CoA <-> Rtotal2coa c  (cytosol)

3. R group artificial flux
   Tetradecanoyl-CoA (n-C14:0CoA) -> 0.875 R group 1 Coenzyme A homo sapiens  (cytosol)

4. R group artificial flux
   C20:4-CoA [cytosol] + 2 FADH2 [mitochondria] + 2 H+ [mitochondria] + 2 NADPH [mitochondria] -> 1.25 R group 2 Coenzyme A homo sapiens [cytosol] + 2 FAD [mitochondria] + 2 NADP+ [mitochondria]

5. R group to palmitate conversion
   Rtotalcoa c <-> Palmitoyl-CoA (n-C16:0CoA)  (mitochondria)

6. R group to palmitate conversion
   Rtotal2coa c <-> Palmitoyl-CoA (n-C16:0CoA)  (mitochondria)

7. R group to palmitate conversion
   Rtotal3coa c <-> Palmitoyl-CoA (n-C16:0CoA)  (mitochondria)

8. R group to palmitate conversion
   Rtotal3coa c <-> Palmitoyl-CoA (n-C16:0CoA)  (cytosol)